Reactions with no subsystem in Latilactobacillus sakei (part 1 of 2)
Subsystem of Lactobacillus sakei strain RI-410 (Tjmoutinho/Lactobacillus), a genome-scale metabolic model of Latilactobacillus sakei. It holds 259 reactions and 192 genes.

reaction | equation | compartment | EC | gene rule | PMID
N-Acyl-L-aspartate amidohydrolase | H2O + N-Acyl-L-aspartate <-> L-Aspartate + Carboxylic acid | cytosol | 3.5.1.15 | 1599__SBML_DOT)SBML_DOT__peg_._869 | -
aminopeptidase | H2O + gly-asp-L <-> Glycine + L-Aspartate | cytosol | 3.4.13.18 | 1599__SBML_DOT)SBML_DOT__peg_._809 | -
Gly-Phe aminopeptidase | H2O + Gly-Phe <-> Glycine + L-Phenylalanine | cytosol | 3.4.11.2 | 1599__SBML_DOT)SBML_DOT__peg_._809 | -
aminopeptidase | H2O + L-alanylglycine <-> Glycine + L-Alanine | cytosol | 3.4.13.18 | 1599__SBML_DOT)SBML_DOT__peg_._809 | -
Gly-Try aminopeptidase | H2O + Gly-Tyr <-> Glycine + L-Tyrosine | cytosol | 3.4.11.2 | 1599__SBML_DOT)SBML_DOT__peg_._809 | -
aminopeptidase | H2O + Gly-Gln <-> Glycine + L-Glutamine | cytosol | 3.4.13.18 | 1599__SBML_DOT)SBML_DOT__peg_._809 | -
Gly-Cys aminopeptidase | H2O + Gly-Cys <-> Glycine + L-Cysteine | cytosol | 3.4.11.2 | 1599__SBML_DOT)SBML_DOT__peg_._809 | -
methionyl aminopeptidase | H2O + gly-glu-L <-> L-Glutamate + Glycine | cytosol | - | 1599__SBML_DOT)SBML_DOT__peg_._809 | -
10-Formyltetrahydrofolate:L-glutamate ligase (ADP-forming) | ATP + L-Glutamate + 10-Formyltetrahydrofolate -> ADP + Phosphate + H+ + 10-Formyl-THF-L-glutamate | cytosol | 6.3.2.12, 6.3.2.17 | (1599__SBML_DOT)SBML_DOT__peg_._1387 or 1599__SBML_DOT)SBML_DOT__peg_._1479) and (1599__SBML_DOT)SBML_DOT__peg_._1387 or 1599__SBML_DOT)SBML_DOT__peg_._1479) | -
methionyl aminopeptidase | H2O + ala-L-glu-L <-> L-Glutamate + L-Alanine | cytosol | - | 1599__SBML_DOT)SBML_DOT__peg_._809 | -
4-Hydroxy-L-glutamate:2-oxoglutarate aminotransferase | 2-Oxoglutarate + 4-Hydroxy-L-glutamate <-> L-Glutamate + 4-Hydroxy-2-oxoglutarate | cytosol | 2.6.1.23 | 1599__SBML_DOT)SBML_DOT__peg_._63 | -
ATP:L-glutamate 1-phosphotransferase | ATP + L-Glutamate + H+ <-> ADP + L-Glutamyl 1-phosphate | cytosol | 2.7.2.13 | 1599__SBML_DOT)SBML_DOT__peg_._1602 | -
GramPositiveBiomass auto biomass | 41.2914 ATP + 0.00793966 NAD + 0.00793966 NADP + 0.00793966 CoA + 0.00793966 FAD + 0.00793966 Pyridoxal phosphate + 0.00793966 S-Adenosyl-L-methionine + 0.261005 L-Glutamate + 0.00793966 Heme + 0.00793966 Mn2+ + 0.409331 Glycine + 0.00793966 Zn2+ + 0.267561 L-Alanine + 0.0424026 GTP + 0.323695 L-Lysine + 0.148326 L-Aspartate + 0.00793966 GSH + 0.00793966 Sulfate + 0.193398 L-Arginine + 0.0261242 CTP + 0.261005 L-Glutamine + 0.216753 L-Serine + 0.00793966 TPP + 0.00793966 Cu2+ + 0.113498 L-Methionine + 0.0282247 UTP + 0.00793966 Ca2+ + 0.0544956 L-Tryptophan + 0.176189 L-Phenylalanine + 41.257 H+ + 0.11104 L-Tyrosine + 0.056954 L-Cysteine + 0.00793966 Tetrahydrofolate + 0.00793966 Cl- + 0.34746 L-Leucine + 0.0158353 dATP + 0.00793966 Putrescine + 0.0819482 L-Histidine + 0.161028 L-Proline + 0.148326 L-Asparagine + 0.00793966 Co2+ + 0.307716 L-Valine + 0.186842 L-Threonine + 0.00793966 Calomide + 0.00793966 10-Formyltetrahydrofolate + 0.00793966 K+ + 0.00793966 Riboflavin + 0.0110406 dGTP + 0.00793966 Mg + 0.00793966 Spermidine + 0.270429 L-Isoleucine + 0.00793966 5-Methyltetrahydrofolate + 0.0110406 dCTP + 0.0158353 TTP + 0.00793966 Siroheme + 0.00180606 Bactoprenyl diphosphate + 0.00793966 Fe2+ + 0.00793966 fe3 + 0.00180606 tcam + 0.00793966 ACP + 0.00793966 2-Demethylmenaquinone 8 + 0.00793966 Menaquinone 8 + 0.00858713 phosphatidylethanolamine dioctadecanoyl + 0.00858713 Phosphatidylglycerol dioctadecanoyl + 0.00793966 Ubiquinone-8 + 0.00180606 Peptidoglycan polymer (n subunits) + 0.00180606 glycerol teichoic acid (n=45), linked, unsubstituted + 0.00180606 glycerol teichoic acid (n=45), linked, D-ala substituted + 0.00180606 glycerol teichoic acid (n=45), linked, glucose substituted + 0.00858713 Diisoheptadecanoylphosphatidylethanolamine + 0.00858713 Dianteisoheptadecanoylphosphatidylethanolamine + 0.00858713 Diisoheptadecanoylphosphatidylglycerol + 0.00858713 Dianteisoheptadecanoylphosphatidylglycerol + 0.00180606 Stearoyllipoteichoic acid (n=24), linked, unsubstituted + 0.00180606 Isoheptadecanoyllipoteichoic acid (n=24), linked, unsubstituted + 0.00180606 Anteisoheptadecanoyllipoteichoic acid (n=24), linked, unsubstituted + 0.00180606 Stearoyllipoteichoic acid (n=24), linked, glucose substituted + 0.00180606 Isoheptadecanoyllipoteichoic acid (n=24), linked, glucose substituted + 0.00180606 Anteisoheptadecanoyllipoteichoic acid (n=24), linked, glucose substituted + 0.00180606 Stearoyllipoteichoic acid (n=24), linked, N-acetyl-D-glucosamine + 0.00180606 Isoheptadecanoyllipoteichoic acid (n=24), linked, N-acetyl-D-glucosamine + 0.00180606 Anteisoheptadecanoyllipoteichoic acid (n=24), linked, N-acetyl-D-glucosamine + 0.00180606 Stearoyllipoteichoic acid (n=24), linked, D-alanine substituted + 0.00180606 Isoheptadecanoyllipoteichoic acid (n=24), linked, D-alanine substituted + 0.00180606 Anteisoheptadecanoyllipoteichoic acid (n=24), linked, D-alanine substituted + 0.00858713 Stearoylcardiolipin (B. subtilis) + 0.00858713 Isoheptadecanoylcardiolipin (B. subtilis) + 0.00858713 Anteisoheptadecanoylcardiolipin (B. subtilis) + Protein biosynthesis + DNA replication + RNA transcription -> 45.354 H2O + 41.257 ADP + 41.2491 Phosphate + 0.184898 PPi + 0.00793966 Dimethylbenzimidazole + 0.00793966 Cobinamide + Biomass + 0.00793966 apo-ACP + 0.00722423 Peptidoglycan polymer (n-1 subunits) | cytosol | - | - | -
Peptidoglycan subunit synthesis | Undecaprenyl-diphospho-N-acetylmuramoyl--N-acetylglucosamine-L-ala-D-glu-meso-2-6-diaminopimeloyl-D-ala-D-ala + Peptidoglycan polymer (n-1 subunits) <-> Bactoprenyl diphosphate + Peptidoglycan polymer (n subunits) | cytosol | - | 1599__SBML_DOT)SBML_DOT__peg_._1359 or 1599__SBML_DOT)SBML_DOT__peg_._1712 or 1599__SBML_DOT)SBML_DOT__peg_._958 | -
Teichoic acid (unsubstituted) export | Prenol-45n teichoic acid + Peptidoglycan polymer (n-1 subunits) -> H+ + Undecaprenylphosphate + glycerol teichoic acid (n=45), linked, unsubstituted | cytosol | 3.6.3.40 | - | -
Teichoic acid (glucose substituted) export | Prenol-45n teichoic acid-glucose substituted + Peptidoglycan polymer (n-1 subunits) -> H+ + Undecaprenylphosphate + glycerol teichoic acid (n=45), linked, glucose substituted | cytosol | 3.6.3.40 | - | -
Teichoic acid (D-alanine substituted) export | Prenol-45n teichoic acid-alanine substituted + Peptidoglycan polymer (n-1 subunits) -> H+ + Undecaprenylphosphate + glycerol teichoic acid (n=45), linked, D-ala substituted | cytosol | 3.6.3.40 | - | -
methionyl aminopeptidase | H2O + ala-L-Thr-L <-> L-Alanine + L-Threonine | cytosol | - | 1599__SBML_DOT)SBML_DOT__peg_._809 | -
aminopeptidase | H2O + Ala-Gln <-> L-Alanine + L-Glutamine | cytosol | 3.4.13.18 | 1599__SBML_DOT)SBML_DOT__peg_._809 | -
aminopeptidase | H2O + ala-L-asp-L <-> L-Alanine + L-Aspartate | cytosol | 3.4.13.18 | 1599__SBML_DOT)SBML_DOT__peg_._809 | -
aminopeptidase | H2O + Ala-His <-> L-Alanine + L-Histidine | cytosol | 3.4.13.18 | 1599__SBML_DOT)SBML_DOT__peg_._809 | -
methionyl aminopeptidase | H2O + H+ + met-L-ala-L <-> L-Alanine + L-Methionine | cytosol | - | 1599__SBML_DOT)SBML_DOT__peg_._809 | -
aminopeptidase | H2O + Gly-Met <-> Glycine + L-Methionine | cytosol | 3.4.13.18 | 1599__SBML_DOT)SBML_DOT__peg_._809 | -
Gly-Leu aminopeptidase | H2O + Gly-Leu <-> Glycine + L-Leucine | cytosol | 3.4.11.2 | 1599__SBML_DOT)SBML_DOT__peg_._809 | -
Glycodeoxycholate amidohydrolase | H2O + Glycodeoxycholate <-> Glycine + Deoxycholate | cytosol | 3.5.1.24 | 1599__SBML_DOT)SBML_DOT__peg_._1375 | -
methionyl aminopeptidase | H2O + gly-asn-L <-> Glycine + L-Asparagine | cytosol | - | 1599__SBML_DOT)SBML_DOT__peg_._809 | -
Taurodeoxycholate amidohydrolase | H2O + Taurodeoxycholate <-> Taurine + Deoxycholate | cytosol | 3.5.1.24 | 1599__SBML_DOT)SBML_DOT__peg_._1375 | -
thiazole phosphate synthesis | ATP + L-Tyrosine + L-Cysteine + 1-deoxy-D-xylulose5-phosphate -> H2O + CO2 + PPi + AMP + L-Alanine + 2 H+ + 4-Methyl-5--2-phosphoethyl-thiazole + 4-Hydroxy-benzylalcohol | cytosol | - | 1599__SBML_DOT)SBML_DOT__peg_._1559 | -
O-Acylcarnitine acylhydrolase | H2O + O-Acylcarnitine <-> Carboxylic acid + H+ + Carnitine | cytosol | 3.1.1.28 | 1599__SBML_DOT)SBML_DOT__peg_._755 | -
Acyl-CoA hydrolase | H2O + Acyl-CoA <-> CoA + Carboxylic acid + 2 H+ | cytosol | 3.1.2.18, 3.1.2.19, 3.1.2.20 | 1599__SBML_DOT)SBML_DOT__peg_._653 | -
palmitoyl-lipoteichoic acid synthesis (n=24), linked, glucose substituted | 24 UDP-glucose + Palmitoyllipoteichoic acid (n=24), linked, unsubstituted <-> 24 UDP + Palmitoyllipoteichoic acid (n=24), linked, glucose substituted | cytosol | 2.4.1.52 | 1599__SBML_DOT)SBML_DOT__peg_._1005 | -
[Acyl-carrier-protein] acetyltransferase | CoA + Myristoyl-ACP <-> Myristoyl-CoA + ACP | cytosol | - | 1599__SBML_DOT)SBML_DOT__peg_._1536 | -
stearyl-ACP:[acyl-carrier-protein] transferase | CoA + H+ + Octodecanoyl-ACP <-> strcoa + ACP | cytosol | 2.3.1.3 | 1599__SBML_DOT)SBML_DOT__peg_._1536 | -
13-methyl-tetra-decanoyl-ACP:[acyl-carrier-protein] transferase | CoA + 2 H+ + 13-methyl-tetra-decanoyl-ACP <-> fa3coa + ACP | cytosol | 2.3.1.0 | 1599__SBML_DOT)SBML_DOT__peg_._1536 | -
2-methylbutanoyl-CoA:[acyl-carrier-protein] transferase | 2-Methylbutyryl-CoA + ACP <-> CoA + H+ + 2-methylbutyryl-ACP | cytosol | 2.3.1.0 | 1599__SBML_DOT)SBML_DOT__peg_._1536 | -
4-methyl-3-oxo-hexanoyl-ACP:malonyl-[acyl-carrier-protein] C-acyltransferase (decarboxylating) | Malonyl-acyl-carrierprotein- + 2-methylbutyryl-ACP -> CO2 + ACP + 4-methyl-3-oxo-hexanoyl-ACP | cytosol | 2.3.1.0 | 1599__SBML_DOT)SBML_DOT__peg_._1534 and 1599__SBML_DOT)SBML_DOT__peg_._1538 | -
2-methylpropionyl-CoA:[acyl-carrier-protein] transferase | Isobutyryl-CoA + ACP <-> CoA + H+ + isobutyryl-ACP | cytosol | 2.3.1.0 | 1599__SBML_DOT)SBML_DOT__peg_._1536 | -
2-methylpropionyl-ACP:malonyl-[acyl-carrier-protein] C-acyltransferase (decarboxylating) | Malonyl-acyl-carrierprotein- + isobutyryl-ACP -> CO2 + ACP + 4-methyl-3-oxo-pentanoyl-ACP | cytosol | 2.3.1.0 | 1599__SBML_DOT)SBML_DOT__peg_._1534 and 1599__SBML_DOT)SBML_DOT__peg_._1538 | -
14-methyl-hexa-decanoyl-ACP:[acyl-carrier-protein] transferase | CoA + 2 H+ + 14-methyl-hexa-decanoyl-ACP <-> fa12coa + ACP | cytosol | 2.3.1.0 | 1599__SBML_DOT)SBML_DOT__peg_._1536 | -
anteisoheptadecanoyl-glycerol-3-phosphate O-acyltransferase | Glycerol-3-phosphate + fa12coa -> CoA + 1-anteisoheptadecanoyl-sn-glycerol 3-phosphate | cytosol | 2.3.1.15 | - | -
anteisoheptadecanoyl-1-acylglycerol-3-phosphate O-acyltransferase | fa12coa + 1-anteisoheptadecanoyl-sn-glycerol 3-phosphate -> CoA + H+ + 1,2-dianteisoheptadecanoyl-sn-glycerol 3-phosphate | cytosol | 2.3.1.51 | - | -
anteisoheptadecanoyl-phosphatidate cytidylyltransferase | CTP + 1,2-dianteisoheptadecanoyl-sn-glycerol 3-phosphate <-> PPi + H+ + CDP-1,2-dianteisoheptadecanoylglycerol | cytosol | 2.7.7.41 | 1599__SBML_DOT)SBML_DOT__peg_._335 | -
anteisoheptadecanoyl-CDPdiacylglycerol:sn-glycerol-3-phosphate 3-phosphatidyltransferase | Glycerol-3-phosphate + CDP-1,2-dianteisoheptadecanoylglycerol <-> CMP + Dianteisoheptadecanoylphosphatidylglycerophosphate | cytosol | 2.7.8.5 | 1599__SBML_DOT)SBML_DOT__peg_._741 | -
anteisoheptadecanoyl-Phosphatidylglycerophosphate phosphohydrolase | H2O + Dianteisoheptadecanoylphosphatidylglycerophosphate -> Phosphate + H+ + Dianteisoheptadecanoylphosphatidylglycerol | cytosol | 3.1.3.27 | - | -
anteisoheptadecanoyl-cardiolipin synthase | 2 Dianteisoheptadecanoylphosphatidylglycerol -> Glycerol + Anteisoheptadecanoylcardiolipin (B. subtilis) | cytosol | - | - | -
Glycerophosphodiester phosphodiesterase (Glycerophosphoglycerol) | H2O + Glycerophosphoglycerol <-> H+ + Glycerol-3-phosphate + Glycerol | cytosol | 3.1.4.46 | 1599__SBML_DOT)SBML_DOT__peg_._1186 or 1599__SBML_DOT)SBML_DOT__peg_._1597 or 1599__SBML_DOT)SBML_DOT__peg_._463 | -
isopentadecanoyl-CDPdiacylglycerol:sn-glycerol-3-phosphate 3-phosphatidyltransferase | Glycerol-3-phosphate + CDP-1,2-diisopentadecanoylglycerol <-> CMP + Diisopentadecanoylphosphatidylglycerophosphate | cytosol | 2.7.8.5 | 1599__SBML_DOT)SBML_DOT__peg_._741 | -
anteisopentadecanoyl-CDPdiacylglycerol:sn-glycerol-3-phosphate 3-phosphatidyltransferase | Glycerol-3-phosphate + CDP-1,2-dianteisopentadecanoylglycerol <-> CMP + Dianteisopentadecanoylphosphatidylglycerophosphate | cytosol | 2.7.8.5 | 1599__SBML_DOT)SBML_DOT__peg_._741 | -
Phosphatidylglycerol synthase (n-C16:0) | Glycerol-3-phosphate + CDP-1,2-dihexadecanoylglycerol <-> CMP + Phosphatidylglycerophosphate dihexadecanoyl | cytosol | 2.7.8.5 | 1599__SBML_DOT)SBML_DOT__peg_._741 | -
Phosphatidylglycerol synthase (n-C18:1) | Glycerol-3-phosphate + CDP-1,2-dioctadec-11-enoylglycerol <-> CMP + Phosphatidylglycerophosphate dioctadec-11-enoyl | cytosol | 2.7.8.5 | 1599__SBML_DOT)SBML_DOT__peg_._741 | -
isohexadecanoyl-CDPdiacylglycerol:sn-glycerol-3-phosphate 3-phosphatidyltransferase | Glycerol-3-phosphate + CDP-1,2-diisohexadecanoylglycerol <-> CMP + Diisohexadecanoylphosphatidylglycerophosphate | cytosol | 2.7.8.5 | 1599__SBML_DOT)SBML_DOT__peg_._741 | -
glycerol-3-phosphate dehydrogenase (menaquinone-8) | Glycerol-3-phosphate + Menaquinone 8 -> Glycerone-phosphate + Menaquinol 8 | cytosol | 1.1.99.5 | 1599__SBML_DOT)SBML_DOT__peg_._647 | -
Phosphatidylglycerol synthase (n-C18:0) | Glycerol-3-phosphate + CDP-1,2-dioctadecanoylglycerol <-> CMP + Phosphatidylglycerophosphate dioctadecanoyl | cytosol | 2.7.8.5 | 1599__SBML_DOT)SBML_DOT__peg_._741 | -
Phosphatidylglycerol synthase (n-C14:1) | Glycerol-3-phosphate + CDP-1,2-ditetradec-7-enoylglycerol <-> CMP + Phosphatidylglycerophosphate ditetradec-7-enoyl | cytosol | 2.7.8.5 | 1599__SBML_DOT)SBML_DOT__peg_._741 | -
Phosphatidylglycerol synthase (n-C14:0) | Glycerol-3-phosphate + CDP-1,2-ditetradecanoylglycerol <-> CMP + Phosphatidylglycerophosphate ditetradecanoyl | cytosol | 2.7.8.5 | 1599__SBML_DOT)SBML_DOT__peg_._741 | -
isoheptadecanoyl-CDPdiacylglycerol:sn-glycerol-3-phosphate 3-phosphatidyltransferase | Glycerol-3-phosphate + CDP-1,2-diisoheptadecanoylglycerol <-> CMP + Diisoheptadecanoylphosphatidylglycerophosphate | cytosol | 2.7.8.5 | 1599__SBML_DOT)SBML_DOT__peg_._741 | -
isoheptadecanoyl-Phosphatidylglycerophosphate phosphohydrolase | H2O + Diisoheptadecanoylphosphatidylglycerophosphate -> Phosphate + H+ + Diisoheptadecanoylphosphatidylglycerol | cytosol | 3.1.3.27 | - | -
isoheptadecanoyl-cardiolipin synthase | 2 Diisoheptadecanoylphosphatidylglycerol -> Glycerol + Isoheptadecanoylcardiolipin (B. subtilis) | cytosol | - | - | -
isotetradecanoyl-CDPdiacylglycerol:sn-glycerol-3-phosphate 3-phosphatidyltransferase | Glycerol-3-phosphate + CDP-1,2-diisotetradecanoylglycerol <-> CMP + Diisotetradecanoylphosphatidylglycerophosphate | cytosol | 2.7.8.5 | 1599__SBML_DOT)SBML_DOT__peg_._741 | -
Phosphatidylglycerol synthase (n-C12:0) | Glycerol-3-phosphate + CDP-1,2-didodecanoylglycerol <-> CMP + Phosphatidylglycerophosphate didodecanoyl | cytosol | 2.7.8.5 | 1599__SBML_DOT)SBML_DOT__peg_._741 | -
Phosphatidylglycerol synthase (n-C16:1) | Glycerol-3-phosphate + CDP-1,2-dihexadec-9-enoylglycerol <-> CMP + Phosphatidylglycerophosphate dihexadec-9-enoyl | cytosol | 2.7.8.5 | 1599__SBML_DOT)SBML_DOT__peg_._741 | -
isoheptadecanoyl-glycerol-3-phosphate O-acyltransferase | Glycerol-3-phosphate + fa11coa -> CoA + 1-isoheptadecanoyl-sn-glycerol 3-phosphate | cytosol | 2.3.1.15 | - | -
isoheptadecanoyl-1-acylglycerol-3-phosphate O-acyltransferase | fa11coa + 1-isoheptadecanoyl-sn-glycerol 3-phosphate -> CoA + H+ + 1,2-diisoheptadecanoyl-sn-glycerol 3-phosphate | cytosol | 2.3.1.51 | - | -
isoheptadecanoyl-phosphatidate cytidylyltransferase | CTP + 1,2-diisoheptadecanoyl-sn-glycerol 3-phosphate <-> PPi + H+ + CDP-1,2-diisoheptadecanoylglycerol | cytosol | 2.7.7.41 | 1599__SBML_DOT)SBML_DOT__peg_._335 | -
isoheptadecanoyl-CDPdiacylglycerol-serine O-phosphatidyltransferase | L-Serine + CDP-1,2-diisoheptadecanoylglycerol -> CMP + 2 H+ + Diisoheptadecanoylphosphatidylserine | cytosol | 2.7.8.8 | - | -
isoheptadecanoyl-phosphatidylserine decarboxylase | 2 H+ + Diisoheptadecanoylphosphatidylserine -> CO2 + Diisoheptadecanoylphosphatidylethanolamine | cytosol | 4.1.1.65 | - | -
isoheptadecanoyl-Diacylglycerol kinase | ADP + 1,2-diisoheptadecanoyl-sn-glycerol 3-phosphate -> ATP + 1,2-Diisoheptadecanoyl-sn-glycerol | cytosol | 2.7.1.107 | - | -
isoheptadecanoyl-UDP-glucosyltransferase (monoglucosyl) | UDP-glucose + 1,2-Diisoheptadecanoyl-sn-glycerol -> UDP + Monoglucosyl-1,2 diisoheptadecanoylglycerol | cytosol | - | - | -
isoheptadecanoyl-UDP-glucosyltransferase (diglucosyl) | UDP-glucose + Monoglucosyl-1,2 diisoheptadecanoylglycerol -> UDP + Diglucosyl-1,2 diisoheptadecanoylglycerol | cytosol | - | - | -
isoheptadecanoyl-lipoteichoic acid synthesis (n=24), linked, unsubstituted | 24 CDPglycerol + Diglucosyl-1,2 diisoheptadecanoylglycerol -> 24 CMP + 24 H+ + Isoheptadecanoyllipoteichoic acid (n=24), linked, unsubstituted | cytosol | 2.7.8.12 | - | -
isoheptadecanoyl-lipoteichoic acid synthesis (n=24), linked, glucose substituted | 24 UDP-glucose + Isoheptadecanoyllipoteichoic acid (n=24), linked, unsubstituted <-> 24 UDP + Isoheptadecanoyllipoteichoic acid (n=24), linked, glucose substituted | cytosol | 2.4.1.52 | 1599__SBML_DOT)SBML_DOT__peg_._1005 | -
isoheptadecanoyl-lipoteichoic acid synthesis (n=24), unlinked, D-alanine substituted | 24 ATP + 24 D-Alanine + Isoheptadecanoyllipoteichoic acid (n=24), linked, unsubstituted -> 24 PPi + 24 AMP + 48 H+ + Isoheptadecanoyllipoteichoic acid (n=24), linked, D-alanine substituted | cytosol | - | 1599__SBML_DOT)SBML_DOT__peg_._89 | -
isoheptadecanoyl-lipoteichoic acid synthesis (n=24), linked, N-acetylglucosamine substituted | 24 UDP-N-acetylglucosamine + Isoheptadecanoyllipoteichoic acid (n=24), linked, unsubstituted -> 24 UDP + Isoheptadecanoyllipoteichoic acid (n=24), linked, N-acetyl-D-glucosamine | cytosol | 2.7.8.- | - | -
Lysophospholipase L2 (2-acylglycerophosphotidate, n-C18:0) | 2 H+ + Glycerol-3-phosphate + ocdca -> H2O + 2-octadecanoyl-sn-glycerol 3-phosphate | cytosol | 3.1.1.5 | - | -
Phospholipase A1 (phosphatidate, n-C18:0) (periplasm) | H+ + ocdca + 2-octadecanoyl-sn-glycerol 3-phosphate -> H2O + 1,2-dioctadecanoyl-sn-glycerol 3-phosphate | cytosol | 3.1.1.32 | - | -
CDP-diacylglycerol synthetase (n-C18:0) | CTP + 1,2-dioctadecanoyl-sn-glycerol 3-phosphate <-> PPi + H+ + CDP-1,2-dioctadecanoylglycerol | cytosol | 2.7.7.41 | 1599__SBML_DOT)SBML_DOT__peg_._335 | -
diacylglycerol kinase (n-C18:0) | ADP + 1,2-dioctadecanoyl-sn-glycerol 3-phosphate -> ATP + 1,2-Diacyl-sn-glycerol dioctadecanoyl | cytosol | 2.7.1.107 | - | -
stearoyl-UDP-glucosyltransferase (monoglucosyl) | UDP-glucose + 1,2-Diacyl-sn-glycerol dioctadecanoyl -> UDP + Monoglucosyl-1,2 distearoylglycerol | cytosol | - | - | -
stearoyl-UDP-glucosyltransferase (diglucosyl) | UDP-glucose + Monoglucosyl-1,2 distearoylglycerol -> UDP + Diglucosyl-1,2 distearoylglycerol | cytosol | - | - | -
stearoyl-lipoteichoic acid synthesis (n=24), linked, unsubstituted | 24 CDPglycerol + Diglucosyl-1,2 distearoylglycerol -> 24 CMP + 24 H+ + Stearoyllipoteichoic acid (n=24), linked, unsubstituted | cytosol | 2.7.8.12 | - | -
stearoyl-lipoteichoic acid synthesis (n=24), linked, glucose substituted | 24 UDP-glucose + Stearoyllipoteichoic acid (n=24), linked, unsubstituted <-> 24 UDP + Stearoyllipoteichoic acid (n=24), linked, glucose substituted | cytosol | 2.4.1.52 | 1599__SBML_DOT)SBML_DOT__peg_._1005 | -
stearoyl-lipoteichoic acid synthesis (n=24), unlinked, D-alanine substituted | 24 ATP + 24 D-Alanine + Stearoyllipoteichoic acid (n=24), linked, unsubstituted -> 24 PPi + 24 AMP + 48 H+ + Stearoyllipoteichoic acid (n=24), linked, D-alanine substituted | cytosol | - | 1599__SBML_DOT)SBML_DOT__peg_._89 | -
stearoyl-lipoteichoic acid synthesis (n=24), linked, N-acetylglucosamine substituted | 24 UDP-N-acetylglucosamine + Stearoyllipoteichoic acid (n=24), linked, unsubstituted -> 24 UDP + Stearoyllipoteichoic acid (n=24), linked, N-acetyl-D-glucosamine | cytosol | 2.7.8.- | - | -
anteisoheptadecanoyl-CDPdiacylglycerol-serine O-phosphatidyltransferase | L-Serine + CDP-1,2-dianteisoheptadecanoylglycerol -> CMP + 2 H+ + Dianteisoheptadecanoylphosphatidylserine | cytosol | 2.7.8.8 | - | -
anteisoheptadecanoyl-phosphatidylserine decarboxylase | 2 H+ + Dianteisoheptadecanoylphosphatidylserine -> CO2 + Dianteisoheptadecanoylphosphatidylethanolamine | cytosol | 4.1.1.65 | - | -
anteisoheptadecanoyl-phosphatidic acid phosphatase | H2O + 1,2-dianteisoheptadecanoyl-sn-glycerol 3-phosphate -> Phosphate + H+ + 1,2-Dianteisoheptadecanoyl-sn-glycerol | cytosol | 3.1.3.4 | - | -
anteisoheptadecanoyl-UDP-glucosyltransferase (monoglucosyl) | UDP-glucose + 1,2-Dianteisoheptadecanoyl-sn-glycerol -> UDP + Monoglucosyl-1,2 dianteisoheptadecanoylglycerol | cytosol | - | - | -
anteisoheptadecanoyl-UDP-glucosyltransferase (diglucosyl) | UDP-glucose + Monoglucosyl-1,2 dianteisoheptadecanoylglycerol -> UDP + Diglucosyl-1,2 dianteisoheptadecanoylglycerol | cytosol | - | - | -
anteisoheptadecanoyl-lipoteichoic acid synthesis (n=24), linked, unsubstituted | 24 CDPglycerol + Diglucosyl-1,2 dianteisoheptadecanoylglycerol -> 24 CMP + 24 H+ + Anteisoheptadecanoyllipoteichoic acid (n=24), linked, unsubstituted | cytosol | 2.7.8.12 | - | -
anteisoheptadecanoyl-lipoteichoic acid synthesis (n=24), linked, glucose substituted | 24 UDP-glucose + Anteisoheptadecanoyllipoteichoic acid (n=24), linked, unsubstituted <-> 24 UDP + Anteisoheptadecanoyllipoteichoic acid (n=24), linked, glucose substituted | cytosol | 2.4.1.52 | 1599__SBML_DOT)SBML_DOT__peg_._1005 | -
anteisoheptadecanoyl-lipoteichoic acid synthesis (n=24), unlinked, D-alanine substituted | 24 ATP + 24 D-Alanine + Anteisoheptadecanoyllipoteichoic acid (n=24), linked, unsubstituted -> 24 PPi + 24 AMP + 48 H+ + Anteisoheptadecanoyllipoteichoic acid (n=24), linked, D-alanine substituted | cytosol | - | 1599__SBML_DOT)SBML_DOT__peg_._89 | -
anteisoheptadecanoyl-lipoteichoic acid synthesis (n=24), linked, N-acetylglucosamine substituted | 24 UDP-N-acetylglucosamine + Anteisoheptadecanoyllipoteichoic acid (n=24), linked, unsubstituted -> 24 UDP + Anteisoheptadecanoyllipoteichoic acid (n=24), linked, N-acetyl-D-glucosamine | cytosol | 2.7.8.- | - | -
12-methyl-tetra-decanoyl-ACP:[acyl-carrier-protein] transferase | CoA + 2 H+ + 12-methyl-tetra-decanoyl-ACP <-> fa4coa + ACP | cytosol | 2.3.1.0 | 1599__SBML_DOT)SBML_DOT__peg_._1536 | -
12-methyl-tridecanoyl-ACP:[acyl-carrier-protein] transferase | CoA + 2 H+ + 12-methyl-tridecanoyl-ACP <-> fa1coa + ACP | cytosol | 2.3.1.0 | 1599__SBML_DOT)SBML_DOT__peg_._1536 | -
15-methyl-hexa-decanoyl-ACP:[acyl-carrier-protein] transferase | CoA + 2 H+ + 15-methyl-hexa-decanoyl-ACP <-> fa11coa + ACP | cytosol | 2.3.1.0 | 1599__SBML_DOT)SBML_DOT__peg_._1536 | -
14-methyl-pentadecanoyl-ACP:[acyl-carrier-protein] transferase | CoA + 2 H+ + 14-methyl-pentadecanoyl-ACP <-> fa6coa + ACP | cytosol | 2.3.1.0 | 1599__SBML_DOT)SBML_DOT__peg_._1536 | -
3-methylbutanoyl-CoA:[acyl-carrier-protein] transferase | Isovaleryl-CoA + ACP <-> CoA + H+ + isovaleryl-ACP | cytosol | 2.3.1.0 | 1599__SBML_DOT)SBML_DOT__peg_._1536 | -
3-methylbutanoyl-ACP:malonyl-[acyl-carrier-protein] C-acyltransferase (decarboxylating) | Malonyl-acyl-carrierprotein- + isovaleryl-ACP -> CO2 + ACP + 5-methyl-3-oxo-hexanoyl-ACP | cytosol | 2.3.1.0 | 1599__SBML_DOT)SBML_DOT__peg_._1534 and 1599__SBML_DOT)SBML_DOT__peg_._1538 | -
5-methyl-3-oxo-hexanoyl-ACP:NADP+ oxidoreductase | NADPH + H+ + 5-methyl-3-oxo-hexanoyl-ACP -> NADP + 5-methyl-3-hydroxy-hexanoyl-ACP | cytosol | 1.1.1.0 | - | -
5-methyl-3-hydroxy-hexanoyl-ACP hydro-lyase | 5-methyl-3-hydroxy-hexanoyl-ACP -> H2O + 5-methyl-trans-hex-2-enoyl-ACP | cytosol | 4.2.1.0 | - | -
5-methyl-trans-hex-2-enoyl-ACP:NAD+ oxidoreductase (A-specific) | NADH + H+ + 5-methyl-trans-hex-2-enoyl-ACP -> NAD + 5-methyl-hexanoyl-ACP | cytosol | 1.3.1.0 | 1599__SBML_DOT)SBML_DOT__peg_._1528 | -
5-methyl-hexanoyl-ACP:malonyl-[acyl-carrier-protein] C-acyltransferase (decarboxylating) | Malonyl-acyl-carrierprotein- + 5-methyl-hexanoyl-ACP -> CO2 + ACP + 7-methyl-3-oxo-octanoyl-ACP | cytosol | 2.3.1.0 | 1599__SBML_DOT)SBML_DOT__peg_._1534 and 1599__SBML_DOT)SBML_DOT__peg_._1538 | -
7-methyl-3-oxo-octanoyl-ACP:NADP+ oxidoreductase | NADPH + H+ + 7-methyl-3-oxo-octanoyl-ACP -> NADP + 7-methyl-3-hydroxy-octanoyl-ACP | cytosol | 1.1.1.0 | - | -
7-methyl-3-hydroxy-octanoyl-ACP hydro-lyase | 7-methyl-3-hydroxy-octanoyl-ACP -> H2O + 7-methyl-trans-oct-2-enoyl-ACP | cytosol | 4.2.1.0 | - | -
7-methyl-trans-oct-2-enoyl-ACP:NAD+ oxidoreductase (A-specific) | NADH + H+ + 7-methyl-trans-oct-2-enoyl-ACP -> NAD + 7-methyl-octanoyl-ACP | cytosol | 1.3.1.0 | 1599__SBML_DOT)SBML_DOT__peg_._1528 | -
7-methyl-octanoyl-ACP:malonyl-[acyl-carrier-protein] C-acyltransferase (decarboxylating) | Malonyl-acyl-carrierprotein- + 7-methyl-octanoyl-ACP -> CO2 + ACP + 9-methyl-3-oxo-decanoyl-ACP | cytosol | 2.3.1.0 | 1599__SBML_DOT)SBML_DOT__peg_._1534 and 1599__SBML_DOT)SBML_DOT__peg_._1538 | -
9-methyl-3-oxo-decanoyl-ACP:NADP+ oxidoreductase | NADPH + H+ + 9-methyl-3-oxo-decanoyl-ACP -> NADP + 9-methyl-3-hydroxy-decanoyl-ACP | cytosol | 1.1.1.0 | - | -
9-methyl-3-hydroxy-decanoyl-ACP hydro-lyase | 9-methyl-3-hydroxy-decanoyl-ACP -> H2O + 9-methyl-trans-dec-2-enoyl-ACP | cytosol | 4.2.1.0 | - | -
9-methyl-trans-dec-2-enoyl-ACP:NAD+ oxidoreductase (A-specific) | NADH + H+ + 9-methyl-trans-dec-2-enoyl-ACP -> NAD + 9-methyl-decanoyl-ACP | cytosol | 1.3.1.0 | 1599__SBML_DOT)SBML_DOT__peg_._1528 | -
9-methyl-decanoyl-ACP:malonyl-[acyl-carrier-protein] C-acyltransferase (decarboxylating) | Malonyl-acyl-carrierprotein- + 9-methyl-decanoyl-ACP -> CO2 + ACP + 11-methyl-3-oxo-dodecanoyl-ACP | cytosol | 2.3.1.0 | 1599__SBML_DOT)SBML_DOT__peg_._1534 and 1599__SBML_DOT)SBML_DOT__peg_._1538 | -
11-methyl-3-oxo-dodecanoyl-ACP:NADP+ oxidoreductase | NADPH + H+ + 11-methyl-3-oxo-dodecanoyl-ACP -> NADP + 11-methyl-3-hydroxy-dodecanoyl-ACP | cytosol | 1.1.1.0 | - | -
11-methyl-3-hydroxy-dodecanoyl-ACP hydro-lyase | 11-methyl-3-hydroxy-dodecanoyl-ACP -> H2O + 11-methyl-trans-dodec-2-enoyl-ACP | cytosol | 4.2.1.0 | - | -
11-methyl-trans-dodec-2-enoyl-ACP:NAD+ oxidoreductase (A-specific) | NADH + H+ + 11-methyl-trans-dodec-2-enoyl-ACP -> NAD + 11-methyl-dodecanoyl-ACP | cytosol | 1.3.1.0 | 1599__SBML_DOT)SBML_DOT__peg_._1528 | -
11-methyl-dodecanoyl-ACP:malonyl-[acyl-carrier-protein] C-acyltransferase (decarboxylating) | Malonyl-acyl-carrierprotein- + 11-methyl-dodecanoyl-ACP -> CO2 + ACP + 13-methyl-3-oxo-tetra-decanoyl-ACP | cytosol | 2.3.1.0 | 1599__SBML_DOT)SBML_DOT__peg_._1534 and 1599__SBML_DOT)SBML_DOT__peg_._1538 | -
13-methyl-3-oxo-tetra-decanoyl-ACP:NADP+ oxidoreductase | NADPH + H+ + 13-methyl-3-oxo-tetra-decanoyl-ACP -> NADP + 13-methyl-3-hydroxy-tetra-decanoyl-ACP | cytosol | 1.1.1.0 | - | -
13-methyl-3-hydroxy-tetra-decanoyl-ACP hydro-lyase | 13-methyl-3-hydroxy-tetra-decanoyl-ACP -> H2O + 13-methyl-trans-tetra-dec-2-enoyl-ACP | cytosol | 4.2.1.0 | - | -
13-methyl-trans-tetra-dec-2-enoyl-ACP:NAD+ oxidoreductase (A-specific) | NADH + H+ + 13-methyl-trans-tetra-dec-2-enoyl-ACP -> NAD + 13-methyl-tetra-decanoyl-ACP | cytosol | 1.3.1.0 | 1599__SBML_DOT)SBML_DOT__peg_._1528 | -
13-methyl-tetra-decanoyl-ACP:malonyl-[acyl-carrier-protein] C-acyltransferase (decarboxylating) | Malonyl-acyl-carrierprotein- + 13-methyl-tetra-decanoyl-ACP -> CO2 + ACP + 15-methyl-3-oxo-hexa-decanoyl-ACP | cytosol | 2.3.1.0 | 1599__SBML_DOT)SBML_DOT__peg_._1534 and 1599__SBML_DOT)SBML_DOT__peg_._1538 | -
15-methyl-3-oxo-hexa-decanoyl-ACP:NADP+ oxidoreductase | NADPH + H+ + 15-methyl-3-oxo-hexa-decanoyl-ACP -> NADP + 15-methyl-3-hydroxy-hexa-decanoyl-ACP | cytosol | 1.1.1.0 | - | -
15-methyl-3-hydroxy-hexa-decanoyl-ACP hydro-lyase | 15-methyl-3-hydroxy-hexa-decanoyl-ACP -> H2O + 15-methyl-trans-hexa-dec-2-enoyl-ACP | cytosol | 4.2.1.0 | - | -
15-methyl-trans-hexa-dec-2-enoyl-ACP:NAD+ oxidoreductase (A-specific) | NADH + H+ + 15-methyl-trans-hexa-dec-2-enoyl-ACP -> NAD + 15-methyl-hexa-decanoyl-ACP | cytosol | 1.3.1.0 | 1599__SBML_DOT)SBML_DOT__peg_._1528 | -
4-methyl-3-oxo-hexanoyl-ACP:NADP+ oxidoreductase | NADPH + H+ + 4-methyl-3-oxo-hexanoyl-ACP -> NADP + 4-methyl-3-hydroxy-hexanoyl-ACP | cytosol | 1.1.1.0 | - | -
4-methyl-3-hydroxy-hexanoyl-ACP hydro-lyase | 4-methyl-3-hydroxy-hexanoyl-ACP -> H2O + 4-methyl-trans-hex-2-enoyl-ACP | cytosol | 4.2.1.0 | - | -
4-methyl-trans-hex-2-enoyl-ACP:NAD+ oxidoreductase (A-specific) | NADH + H+ + 4-methyl-trans-hex-2-enoyl-ACP -> NAD + 4-methyl-hexanoyl-ACP | cytosol | 1.3.1.0 | 1599__SBML_DOT)SBML_DOT__peg_._1528 | -
4-methyl-hexanoyl-ACP:malonyl-[acyl-carrier-protein] C-acyltransferase (decarboxylating) | Malonyl-acyl-carrierprotein- + 4-methyl-hexanoyl-ACP -> CO2 + ACP + 6-methyl-3-oxo-octanoyl-ACP | cytosol | 2.3.1.0 | 1599__SBML_DOT)SBML_DOT__peg_._1534 and 1599__SBML_DOT)SBML_DOT__peg_._1538 | -
6-methyl-3-oxo-octanoyl-ACP:NADP+ oxidoreductase | NADPH + H+ + 6-methyl-3-oxo-octanoyl-ACP -> NADP + 6-methyl-3-hydroxy-octanoyl-ACP | cytosol | 1.1.1.0 | - | -
6-methyl-3-hydroxy-octanoyl-ACP hydro-lyase | 6-methyl-3-hydroxy-octanoyl-ACP -> H2O + 6-methyl-trans-oct-2-enoyl-ACP | cytosol | 4.2.1.0 | - | -
6-methyl-trans-oct-2-enoyl-ACP:NAD+ oxidoreductase (A-specific) | NADH + H+ + 6-methyl-trans-oct-2-enoyl-ACP -> NAD + 6-methyl-octanoyl-ACP | cytosol | 1.3.1.0 | 1599__SBML_DOT)SBML_DOT__peg_._1528 | -
6-methyl-octanoyl-ACP:malonyl-[acyl-carrier-protein] C-acyltransferase (decarboxylating) | Malonyl-acyl-carrierprotein- + 6-methyl-octanoyl-ACP -> CO2 + ACP + 8-methyl-3-oxo-decanoyl-ACP | cytosol | 2.3.1.0 | 1599__SBML_DOT)SBML_DOT__peg_._1534 and 1599__SBML_DOT)SBML_DOT__peg_._1538 | -
8-methyl-3-oxo-decanoyl-ACP:NADP+ oxidoreductase | NADPH + H+ + 8-methyl-3-oxo-decanoyl-ACP -> NADP + 8-methyl-3-hydroxy-decanoyl-ACP | cytosol | 1.1.1.0 | - | -
8-methyl-3-hydroxy-decanoyl-ACP hydro-lyase | 8-methyl-3-hydroxy-decanoyl-ACP -> H2O + 8-methyl-trans-dec-2-enoyl-ACP | cytosol | 4.2.1.0 | - | -
8-methyl-trans-dec-2-enoyl-ACP:NAD+ oxidoreductase (A-specific) | NADH + H+ + 8-methyl-trans-dec-2-enoyl-ACP -> NAD + 8-methyl-decanoyl-ACP | cytosol | 1.3.1.0 | 1599__SBML_DOT)SBML_DOT__peg_._1528 | -